One subsystem of DrugDeletion (sysbiolux/ISB705MetabolicNetworkModeling), a genome-scale metabolic model of Homo sapiens: 37 reactions and 51 genes.

- D-Glucose 6-Phosphate -> 1D-Myo-Inositol 1-Phosphate in the cytosol. Myo-Inositol-1-Phosphate Synthase (EC 5.5.1.4), encoded by ISYNA1. PMID 12941308.
- H2O + 1D-Myo-Inositol 3,4-Bisphosphate -> Orthophosphate + 1D-Myo-Inositol 3-Phosphate in the cytosol. Inositol-3, 4-Bisphosphate 4-Phosphatase (EC 3.1.3.66), encoded by INPP4A or INPP4A or INPP4B. PMID 2906139, 7608176, 9295334.
- ATP + 1-Phosphatidyl-1D-Myo-Inositol 4-Phosphate -> H+ + ADP + 1-Phosphatidyl-1D-Myo-Inositol 3,4-Bisphosphate in the cytosol. Phosphatidylinositol 4-Phosphate 3-Kinase (EC 2.7.1.68), encoded by (PIK3CB and PIK3R1) or (PIK3R2 and PIK3CA) or (PIK3CD and PIK3R2) or (PIK3C2B) or (PIK3C2A) or (PIK3CD and PIK3R3) or (PIK3CD and PIK3R1) or (PIK3CB and PIK3R3) or (PIK3R1 and PIK3CA) or (PIK3C2G) or (PIK3CB and PIK3R1) or (PIK3R2 and PIK3CB) or (PIK3R5 and PIK3CG) or (PIK3CD and PIK3R1) or (PIK3R1 and PIK3CD) or (PIK3CA and PIK3R3) or (PIK3CA and PIK3R1) or (HCST and PIK3CG) or (PIK3R1 and PIK3CB) or (PIK3CA and PIK3R1). PMID 7624799, 7713498, 8246984, 9113989, 9337861, 9830063, 9878262. NCD Notice that contrary to some standards in texts, KEGG, etc, the Rtotal group accounts for the whole fatty acyl CoA (so the CHO only accounts for the core backbone), manner in which Rtotal was produced accounts for O and H balances. Formation of the Rtotal group (rxn flux)accounted for mass balance for CoA NJ changed EC from 2.7.1.149 (pail5p) to 2.7.1.68 (pail4p) - NCD
- ATP + 1-Phosphatidyl-1D-Myo-Inositol 3,4-Bisphosphate -> H+ + ADP + 1-Phosphatidyl-1D-Myo-Inositol 3,4,5-Trisphosphate in the cytosol. Phosphatidylinositol 3, 4-Bisphosphate 5-Kinase, encoded by PIP5K1A or PIP5K1C or PIP5K1B. PMID 10358929, 1850246, 1851250, 2174884, 8042983.
- H2O + 1-Phosphatidyl-1D-Myo-Inositol 3,4,5-Trisphosphate -> Orthophosphate + Phosphatidylinositol 4,5-Bisphosphate in the cytosol. Phosphatidylinositol-3, 4, 5-Trisphosphate 3-Phosphatase (EC 3.1.3.67), encoded by PTEN. PMID 11463863.
- ATP + Phosphatidylinositol 4,5-Bisphosphate -> H+ + ADP + 1-Phosphatidyl-1D-Myo-Inositol 3,4,5-Trisphosphate in the cytosol. Phosphatidylinositol 4, 5-Bisphosphate 3-Kinase (EC 2.7.1.153), encoded by (PIK3CB and PIK3R1) or (PIK3CD and PIK3R3) or (PIK3R2 and PIK3CA) or (PIK3CD and PIK3R1) or (PIK3CD and PIK3R1) or (PIK3CB and PIK3R1) or (PIK3R2 and PIK3CB) or (PIK3R1 and PIK3CA) or (HCST and PIK3CG) or (PIK3R5 and PIK3CG) or (PIK3R1 and PIK3CD) or (PIK3CA and PIK3R1) or (PIK3CA and PIK3R3) or (PIK3CA and PIK3R1) or (PIK3CB and PIK3R3) or (PIK3CD and PIK3R2) or (PIK3R1 and PIK3CB). PMID 12507995, 15780590, 2174051, 7624799, 7713498, 8246984, 9113989.
- H2O + 1-Phosphatidyl-1D-Myo-Inositol 3,4,5-Trisphosphate -> Orthophosphate + 1-Phosphatidyl-1D-Myo-Inositol 3,4-Bisphosphate in the cytosol. Phosphatidylinositol-3, 4, 5-Trisphosphate 5-Phosphatase (EC 1.5.1.12), encoded by INPP5B or INPP5J or INPP5D or INPPL1 or SYNJ2 or INPP5E or SYNJ1 or INPP5J or SYNJ1 or INPP5A. PMID 10358929.
- H2O + Phosphatidylinositol 4,5-Bisphosphate -> Orthophosphate + 1-Phosphatidyl-1D-Myo-Inositol 5-Phosphate in the cytosol. Phosphatidylinositol-4, 5-Bisphosphate 4-Phosphatase, no gene assigned. PMID 10358929.
- ATP + 1-Phosphatidyl-1D-Myo-Inositol 5-Phosphate -> H+ + ADP + 1-Phosphatidyl-1D-Myo-Inositol 3,5-Bisphosphate in the cytosol. Phosphatidylinositol-5-Phosphate 3-Kinase (EC 2.7.1.153), encoded by (PIK3R1 and PIK3CB) or (PIK3R5 and PIK3CG) or (PIK3R1 and PIK3CA) or (PIK3CD and PIK3R1) or (PIK3C2B) or (PIK3C2A) or (PIK3CD and PIK3R2) or (PIK3R1 and PIK3CD) or (PIK3R2 and PIK3CB) or (PIK3CA and PIK3R1) or (PIK3C2G) or (PIK3CA and PIK3R3) or (PIK3CB and PIK3R1) or (HCST and PIK3CG) or (PIK3CB and PIK3R3) or (PIK3CD and PIK3R1) or (PIK3R2 and PIK3CA) or (PIK3C3) or (PIK3CD and PIK3R3) or (PIK3CB and PIK3R1) or (PIK3CA and PIK3R1). PMID 10358929.
- ATP + 1-Phosphatidyl-1D-Myo-Inositol 5-Phosphate -> H+ + ADP + Phosphatidylinositol 4,5-Bisphosphate in the cytosol. Phosphatidylinositol-5-Phosphate 4-Kinase (EC 2.7.1.149), encoded by PI4KA or PI4K2A or PI4KB. PMID 10358929, 9211928, 9367159.
- H2O + Phosphatidylinositol 4,5-Bisphosphate -> H+ + Diglyceride + 1D-Myo-Inositol 1,4,5-Trisphosphate in the cytosol. Phosphatidylinositol 4, 5-Bisphosphate Phospholipase C (EC 3.1.4.11), encoded by PLCB1 or PLCG2 or PLCH2 or PLCD3 or PLCZ1 or PLCD4 or PLCB2 or PLCG1 or PLCE1 or PLCD1 or PLCB4 or PLCB3 or PLCG1 or PLCL1 or PLCB4 or PLCXD2 or PLCB1 or PLCH1. PMID 10702670, 10702683, 10760467, 11022047, 11022048, 11118617, 12117804, 12213492, 12416999, 13333955, 15140260, 1644792, 2167438, 7607669, 7612006, 7633416, 7789993, 7835906, 7849701, 7890667, 8530101, 9345909.
- H2O + 1-Phosphatidyl-1D-Myo-Inositol 4-Phosphate -> H+ + Diglyceride + (1R,2R,3R,4R,5R,6S)-2,3,5,6-Tetrahydroxy-4-(Phosphonatooxy)Cyclohexyl Phosphate in the cytosol. Phosphatidylinositol 4-Phosphate Phospholipase C (EC 2.7.1.68), encoded by PLCB1 or PLCE1 or PLCH2 or PLCD3 or PLCZ1 or PLCH1 or PLCL1 or PLCB3 or PLCD1 or PLCXD2 or PLCB4 or PLCB1 or PLCG1 or PLCG1 or PLCG2 or PLCB2 or PLCB4 or PLCD4. PMID 10702670, 10702683, 10760467, 11022047, 11022048, 11118617, 12117804, 12213492, 12416999, 13333955, 15140260, 1644792, 2167438, 7607669, 7612006, 7633416, 7789993, 7835906, 7849701, 7890667, 8530101, 9345909.
- H2O + 1-Phosphatidyl-1D-Myo-Inositol 4-Phosphate -> Orthophosphate + 1-Phosphatidyl-1D-Myo-Inositol in the cytosol. Phosphatidylinositol-4-Phosphate 4-Phosphatase (EC 2.7.1.68), no gene assigned. PMID 2425833.
- ATP + 1-Phosphatidyl-1D-Myo-Inositol -> H+ + ADP + 1-Phosphatidyl-1D-Myo-Inositol 3-Phosphate in the cytosol. Phosphatidylinositol 3-Kinase (EC 2.7.1.137), encoded by (PIK3R1 and PIK3CB) or (PIK3R5 and PIK3CG) or (PIK3CA and PIK3R1) or (PIK3CD and PIK3R1) or PIK3C2B or PIK3C2A or (PIK3CD and PIK3R2) or (PIK3R1 and PIK3CD) or (PIK3R2 and PIK3CB) or (PIK3CA and PIK3R1) or PIK3C2G or (PIK3CA and PIK3R3) or (PIK3CB and PIK3R1) or (HCST and PIK3CG) or (PIK3CB and PIK3R3) or (PIK3CD and PIK3R1) or (PIK3R2 and PIK3CA) or PIK3C3 or (PIK3CD and PIK3R3) or (PIK3CB and PIK3R1) or (PIK3R1 and PIK3CA). PMID 7624799, 7628435, 7713498, 8246984, 9113989, 9337861, 9830063, 9878262.
- ATP + 1-Phosphatidyl-1D-Myo-Inositol 3-Phosphate -> H+ + ADP + 1-Phosphatidyl-1D-Myo-Inositol 3,4-Bisphosphate in the cytosol. Phosphatidylinositol 3-Phosphate 4-Kinase (EC 2.7.1.68), encoded by PI4K2A or PI4KA or PIP5K1A or PIP5K1C or PIP5K1B or PI4KB. PMID 10358929, 9211928, 9367159. NCD FULLR corresponds to acyl/R groups in texts. NJ changed EC from 2.7.1.149 (pail5p) to 2.7.1.68 (pail4p) - NCD
- ATP + 1-Phosphatidyl-1D-Myo-Inositol 3-Phosphate -> H+ + ADP + 1-Phosphatidyl-1D-Myo-Inositol 3,5-Bisphosphate in the cytosol. Phosphatidylinositol 3-Phosphate 5-Kinase (EC 2.7.1.68), encoded by PIP5K1A or PIP5K1C or PIP5K1B. PMID 10358929. NCD FULLR corresponds to acyl/R groups in texts. NJ changed EC from 2.7.1.149 (pail5p) to 2.7.1.68 (pail4p) - NCD
- ATP + 1-Phosphatidyl-1D-Myo-Inositol -> H+ + ADP + 1-Phosphatidyl-1D-Myo-Inositol 5-Phosphate in the cytosol. Phosphatidylinositol 5-Kinase (EC 2.7.1.68), encoded by PIP5K1A or PIP5K1C or PIP5K1B. PMID 10358929, 9660759.
- H2O + 1-Phosphatidyl-1D-Myo-Inositol -> H+ + Diglyceride + 1D-Myo-Inositol 1-Phosphate in the cytosol. Phosphatidylinositol Phospholipase C (EC 3.1.4.3), encoded by PLCB1 or PLCG2 or PLCH1 or PLCD3 or PLCZ1 or PLCD4 or PLCH2 or PLCG1 or PLCE1 or PLCXD2 or PLCB4 or PLCB3 or PLCG1 or PLCL1 or PLCB4 or PLCB2 or PLCB1 or PLCD1. PMID 10702670, 10702683, 10760467, 11022047, 11022048, 11118617, 12117804, 12213492, 12416999, 13333955, 15140260, 1644792, 2167438, 7607669, 7612006, 7633416, 7789993, 7835906, 7849701, 7890667, 8530101, 9345909.
- H2O + 5-Diphosphoinositol Pentakisphosphate -> H+ + Orthophosphate + Myo-Inositol Hexakisphosphate in the cytosol. 5-Diphosphoinositol-1, 2, 3, 4, 6-Pentakisphosphate Diphosphohydrolase (EC 3.6.1.52), encoded by IP6K3 or IP6K1 or IP6K1. PMID 11502751.
- H2O + 5-Diphosphoinositol Pentakisphosphate -> H+ + Myo-Inositol Hexakisphosphate + Orthophosphate in the nucleus. 5-Diphosphoinositol-1, 2, 3, 4, 6-Pentakisphosphate Diphosphohydrolase, Nuclear (EC 3.6.1.52), encoded by IP6K2 or IP6K1 or IP6K2 or IP6K2 or IP6K1 or IP6K2 or IP6K3 or IP6K2 or IP6K2. PMID 11502751.
- H2O + 1D-Myo-Inositol 4-Phosphate -> Orthophosphate + Myo-Inositol in the cytosol. Myo-Inositol 4-Phosphatase (EC 3.1.3.25), encoded by IMPA1 or IMPA2. PMID 1377913, 2906139, 9322233.
- H2O + 1-Phosphatidyl-1D-Myo-Inositol 3,4,5-Trisphosphate -> Phosphatidylinositol 4,5-Bisphosphate + Orthophosphate in the nucleus. Phosphatidylinositol-3, 4, 5-Trisphosphate 3-Phosphatase, Nuclear (EC 3.1.3.67), encoded by PTEN. PMID 11463863, 12728269.
- ATP + Phosphatidylinositol 4,5-Bisphosphate -> H+ + ADP + 1-Phosphatidyl-1D-Myo-Inositol 3,4,5-Trisphosphate in the nucleus. Phosphatidylinositol 4, 5-Bisphosphate 3-Kinase, Nuclear (EC 2.7.1.153), no gene assigned. PMID 12728269.
- H2O + 1-Phosphatidyl-1D-Myo-Inositol 3,4,5-Trisphosphate -> Orthophosphate + 1-Phosphatidyl-1D-Myo-Inositol 3,4-Bisphosphate in the nucleus. Phosphatidylinositol-3, 4, 5-Trisphosphate 5-Phosphatase, Nuclear, no gene assigned. PMID 12728269.
- H2O + 1-Phosphatidyl-1D-Myo-Inositol 3,4-Bisphosphate -> 1-Phosphatidyl-1D-Myo-Inositol 4-Phosphate + Orthophosphate in the nucleus. Phosphatidylinositol-3, 4-Bisphosphate 3-Phosphatase, Nuclear, no gene assigned. PMID 12728269.
- ATP + 1-Phosphatidyl-1D-Myo-Inositol 4-Phosphate -> H+ + ADP + 1-Phosphatidyl-1D-Myo-Inositol 3,4-Bisphosphate in the nucleus. Phosphatidylinositol 4-Phosphate 3-Kinase, Nuclear, no gene assigned. PMID 12728269. NCD Notice that contrary to some standards in texts, KEGG, etc, the Rtotal group accounts for the whole fatty acyl CoA (so the CHO only accounts for the core backbone), manner in which Rtotal was produced accounts for O and H balances. Formation of the Rtotal group (rxn flux)accounted for mass balance for CoA NJ changed EC from 2.7.1.149 (pail5p) to 2.7.1.68 (pail4p) - NCD
- ATP + 1-Phosphatidyl-1D-Myo-Inositol 3,4-Bisphosphate -> H+ + ADP + 1-Phosphatidyl-1D-Myo-Inositol 3,4,5-Trisphosphate in the nucleus. Phosphatidylinositol 3, 4-Bisphosphate 5-Kinase, Nuclear (EC 2.6.1.58), no gene assigned. PMID 12728269.
- ATP + 1-Phosphatidyl-1D-Myo-Inositol 4-Phosphate -> H+ + ADP + Phosphatidylinositol 4,5-Bisphosphate in the nucleus. Phosphatidylinositol 4-Phosphate 5-Kinase, Nuclear (EC 2.7.1.68), no gene assigned. PMID 12728269. Notice that contrary to some standards in texts, KEGG, etc, the Rtotal group accounts for the whole fatty acyl CoA (so the CHO only accounts for the core backbone), manner in which Rtotal was produced accounts for O and H balances. Formation of the Rtotal group (rxn flux)accounted for mass balance for CoA NJ changed EC from 2.7.1.149 (pail5p) to 2.7.1.68 (pail4p) - NCD
- H2O + Phosphatidylinositol 4,5-Bisphosphate -> 1-Phosphatidyl-1D-Myo-Inositol 4-Phosphate + Orthophosphate in the nucleus. Phosphatidylinositol-4, 5-Bisphosphate 5-Phosphatase, Nuclear (EC 3.1.3.36), no gene assigned. PMID 12728269.
- H2O + 1-Phosphatidyl-1D-Myo-Inositol 4-Phosphate -> H+ + Diglyceride + (1R,2R,3R,4R,5R,6S)-2,3,5,6-Tetrahydroxy-4-(Phosphonatooxy)Cyclohexyl Phosphate in the nucleus. Phosphatidylinositol 4-Phosphate Phospholipase C, Nucleus, encoded by PLCB1 or PLCB1. PMID 10760467, 11118617, 12213492.
- H2O + 1-Phosphatidyl-1D-Myo-Inositol 3-Phosphate -> 1-Phosphatidyl-1D-Myo-Inositol + Orthophosphate in the nucleus. Phosphatidylinositol-3-Phosphate 3-Phosphatase, Nuclear (EC 2.6.1.58), no gene assigned. PMID 12728269. EC 3.1.3.- NCD
- ATP + 1-Phosphatidyl-1D-Myo-Inositol -> H+ + ADP + 1-Phosphatidyl-1D-Myo-Inositol 3-Phosphate in the nucleus. Phosphatidylinositol 3-Kinase, Nuclear (EC 2.7.1.137), no gene assigned. PMID 12728269.
- ATP + 1-Phosphatidyl-1D-Myo-Inositol 3-Phosphate -> H+ + ADP + 1-Phosphatidyl-1D-Myo-Inositol 3,4-Bisphosphate in the nucleus. Phosphatidylinositol 3-Phosphate 4-Kinase, Nuclear (EC 1.14.16.1), no gene assigned. PMID 12728269. NCD FULLR corresponds to acyl/R groups in texts. NJ changed EC from 2.7.1.149 (pail5p) to 2.7.1.68 (pail4p) - NCD
- ATP + 1-Phosphatidyl-1D-Myo-Inositol -> H+ + ADP + 1-Phosphatidyl-1D-Myo-Inositol 4-Phosphate in the nucleus. Phosphatidylinositol 4-Kinase, Nuclear (EC 2.7.1.67), no gene assigned. PMID 12728269.
- ATP + 1-Phosphatidyl-1D-Myo-Inositol -> H+ + ADP + 1-Phosphatidyl-1D-Myo-Inositol 5-Phosphate in the nucleus. Phosphatidylinositol 5-Kinase, Nuclear (EC 2.7.1.68), no gene assigned. PMID 12728269.
- ATP + 1-Phosphatidyl-1D-Myo-Inositol 5-Phosphate -> H+ + ADP + Phosphatidylinositol 4,5-Bisphosphate in the nucleus. Phosphatidylinositol-5-Phosphate 4-Kinase, Nuclear (EC 2.7.1.149), no gene assigned. PMID 12728269.
- H2O + 1-Phosphatidyl-1D-Myo-Inositol -> H+ + Diglyceride + 1D-Myo-Inositol 1-Phosphate in the nucleus. Phosphatidylinositol Phospholipase C, Nucleus (EC 3.1.4.3), encoded by PLCB1 or PLCB1. PMID 10760467, 11118617, 12213492.

Genes: ISYNA1, INPP4A, INPP4B, PTEN, INPP5B, INPP5J, INPP5D, INPPL1, SYNJ2, INPP5E, SYNJ1, INPP5A, PIP5K1A, PIP5K1C, PIP5K1B, PI4K2A, PI4KA, PI4KB, PIK3CB, PIK3R1, PIK3CD, PIK3R3, PIK3R2, PIK3CA, HCST, PIK3CG, PIK3R5, PLCB1, PLCG2, PLCH2, PLCD3, PLCZ1, PLCD4, PLCB2, PLCG1, PLCE1, PLCD1, PLCB4, PLCB3, PLCL1, PLCXD2, PLCH1, PIK3C2B, PIK3C2A, PIK3C2G, PIK3C3, IP6K3, IP6K1, IP6K2, IMPA1, IMPA2

Subsystem: Inositol phosphate metabolism